One subsystem of Gut microbiome atlas model msp_0468, a genome-scale metabolic model of Firmicutes bacterium CAG:41 / [Clostridium] sp. 2789STDY5834935 & sp. 2789STDY5608853 (metagenomic species pangenome msp_0468): 22 reactions.
The model file names no subsystems; reactions are grouped by the subsystem or pathway that their identifiers have in BiGG, VMH, KEGG or MetaCyc, so a group may be only a fragment of its pathway.

1. 3-Fumarylpyruvate acylhydrolase, EC 3.7.1.5
   H2O + 3-Fumarylpyruvate => Pyruvate + H+ + Fumarate  (cytosol)

2. Tyramine:oxygen oxidoreductase(deaminating)(flavin-containing), EC 1.4.3.4, 1.4.3.6, 1.4.99.4, 1.4.3.21
   H2O + O2 + Tyramine => NH3 + H2O2 + 4-Hydroxyphenylacetaldehyde  (cytosol)

3. 4-Hydroxyphenylacetaldehyde:NAD+ oxidoreductase, EC 1.2.1.5, 1.2.1.29, 1.2.1.53
   H2O + NAD + 4-Hydroxyphenylacetaldehyde => NADH + 2 H+ + 4-Hydroxyphenylacetate  (cytosol)

4. 4-hydroxyphenylacetate,NADH:oxygen oxidoreductase (3-hydroxylating), EC 1.14.13.3
   NADH + O2 + H+ + 4-Hydroxyphenylacetate => H2O + NAD + Homoprotocatechuate  (cytosol)

5. 4-Hydroxyphenylacetate:CoA ligase (AMP-forming), EC 6.2.1.30, 6.2.1.-
   ATP + CoA + H+ + 4-Hydroxyphenylacetate => PPi + AMP + 4-Hydroxyphenylacetyl-CoA  (cytosol)

6. 4-Hydroxyphenylacetaldehyde:NADP+ oxidoreductase, EC 1.2.1.5
   H2O + NADP + 4-Hydroxyphenylacetaldehyde => NADPH + 2 H+ + 4-Hydroxyphenylacetate  (cytosol)

7. 4-[(1R)-2-Amino-1-hydroxyethyl]-1,2-benzenediol:oxygen, EC 1.4.3.4
   H2O + O2 + Arterenol => NH3 + H2O2 + 3,4-Dihydroxymandelaldehyde  (cytosol)

8. 3,4-Dihydroxyphenylethyleneglycol:NAD+ oxidoreductase, EC 1.1.1.1
   NADH + H+ + 3,4-Dihydroxymandelaldehyde => NAD + 3,4-Dihydroxyphenylethyleneglycol  (cytosol)

9. 3,4-Dihydroxymandelaldehyde:NAD+ oxidoreductase, EC 1.2.1.5
   H2O + NAD + 3,4-Dihydroxymandelaldehyde => NADH + 2 H+ + Dihydroxymandelic acid  (cytosol)

10. 3,4-Dihydroxymandelaldehyde:NADP+ oxidoreductase, EC 1.2.1.5
   H2O + NADP + 3,4-Dihydroxymandelaldehyde => NADPH + 2 H+ + Dihydroxymandelic acid  (cytosol)

11. 4-[(1R)-1-Hydroxy-2-(methylamino)ethyl]-1,2-benzenediol:oxygen, EC 1.4.3.4
   H2O + O2 + L-Adrenaline => H2O2 + Methanamine + 3,4-Dihydroxymandelaldehyde  (cytosol)

12. 3-Hydroxyphenylacetate,NADH:oxygen oxidoreductase (3-hydroxylating), EC 1.14.13.3
   NADH + O2 + H+ + 3-Hydroxyphenylacetate => H2O + NAD + Homoprotocatechuate  (cytosol)

13. 4-(2-Aminoethyl)-1,2-benzenediol:oxygen, EC 1.4.3.4, 1.4.3.6, 1.4.99.4, 1.4.3.21
   H2O + O2 + Dopamine => NH3 + H2O2 + Protocatechuatealdehyde  (cytosol)

14. 3,4-Dihydroxyphenylacetaldehyde:NAD+ oxidoreductase, EC 1.2.1.5, 1.2.1.29
   H2O + NAD + Protocatechuatealdehyde => NADH + 2 H+ + Homoprotocatechuate  (cytosol)

15. 3,4-Dihydroxyphenylacetaldehyde:NADP+ oxidoreductase, EC 1.2.1.5
   H2O + NADP + Protocatechuatealdehyde => NADPH + 2 H+ + Homoprotocatechuate  (cytosol)

16. 3-Methoxytyramine:oxygen oxidoreductase (deaminating), EC 1.4.3.4
   H2O + O2 + 3-Methoxytyramine => NH3 + H2O2 + 3-Methoxy-4-hydroxyphenylacetaldehyde  (cytosol)

17. 3-Methoxy-4-hydroxyphenylacetaldehyde:NAD+ oxidoreductase, EC 1.2.1.5
   H2O + NAD + 3-Methoxy-4-hydroxyphenylacetaldehyde => NADH + 2 H+ + Homovanillate  (cytosol)

18. 3-Methoxy-4-hydroxyphenylacetaldehyde:NADP+ oxidoreductase, EC 1.2.1.5
   H2O + NADP + 3-Methoxy-4-hydroxyphenylacetaldehyde => NADPH + 2 H+ + Homovanillate  (cytosol)

19. L-Normetanephrine:oxygen oxidoreductase (deaminating), EC 1.4.3.4
   H2O + O2 + L-Normetanephrine => NH3 + H2O2 + 3-Methoxy-4-hydroxyphenylglycolaldehyde  (cytosol)

20. 3-Methoxy-4-hydroxyphenylglycolaldehyde:NAD+ oxidoreductase, EC 1.2.1.5
   H2O + NAD + 3-Methoxy-4-hydroxyphenylglycolaldehyde => NADH + 2 H+ + Vanillylmandelic acid  (cytosol)

21. 3-Methoxy-4-hydroxyphenylglycolaldehyde:NADP+ oxidoreductase, EC 1.2.1.5
   H2O + NADP + 3-Methoxy-4-hydroxyphenylglycolaldehyde => NADPH + 2 H+ + Vanillylmandelic acid  (cytosol)

22. L-Metanephrine:oxygen oxidoreductase (deaminating), EC 1.4.3.4
   H2O + O2 + L-Metanephrine => H2O2 + Methanamine + 3-Methoxy-4-hydroxyphenylglycolaldehyde  (cytosol)

Subsystem: Tyrosine metabolism